Glycolysis/gluconeogenesis in Acinetobacter baumannii ABNIH19
Subsystem of AGORA2 Acinetobacter baumannii ABNIH19, a genome-scale metabolic model of Acinetobacter baumannii ABNIH19, version 2.01. It holds 25 reactions and 34 genes.

1. alcohol dehydrogenase (ethanol) (ALCD2x), EC 1.1.1.1, 1.1.1.71
   Ethanol + Nicotinamide adenine dinucleotide <=> Acetaldehyde + proton + Nicotinamide adenine dinucleotide - reduced  (cytosol)
   Genes: ABNIH19_RS28940 or ABNIH19_RS26865 or ABNIH19_RS20455 or ABNIH19_RS31935

2. Aldehyde Dehydrogenase (Acetaldehyde, NAD) (ALDD2x), EC 1.2.1.3, 1.2.1.5
   Acetaldehyde + Water + Nicotinamide adenine dinucleotide => Acetate + 2 proton + Nicotinamide adenine dinucleotide - reduced  (cytosol)
   Genes: ABNIH19_RS23155 or ABNIH19_RS22960 or ABNIH19_RS30640 or ABNIH19_RS26410 or ABNIH19_RS26850 or ABNIH19_RS32785 or ABNIH19_RS22075

3. Acetyl Coenzyme A Synthetase (ACS), EC 6.2.1.1
   Acetate + ATP + Coenzyme A => Acetyl-CoA + AMP + Diphosphate  (cytosol)
   Genes: ABNIH19_RS25805

4. pyruvate dehydrogenase (dihydrolipoamide) reversible (PDHbr), EC 2.3.1.12
   S-Acetyldihydrolipoamide + Coenzyme A <=> Acetyl-CoA + dihydrolipoamide  (cytosol)
   Genes: ABNIH19_RS25895 or ABNIH19_RS23960

5. pyruvate dehydrogenase (dihydrolipoamide dehydrogenase) (PDHc), EC 1.8.1.4
   dihydrolipoamide + Nicotinamide adenine dinucleotide => proton + lipoamide + Nicotinamide adenine dinucleotide - reduced  (cytosol)
   Genes: ABNIH19_RS38520 or ABNIH19_RS20375 or ABNIH19_RS23955

6. Thiamin diphosphate carboxylase (THMPPC)
   Acetaldehyde + Thiamine diphosphate <=> Hydroxy ethyl Thiamin diphosphate  (cytosol)
   Genes: ABNIH19_RS23145

7. aldehyde dehydrogenase D glyceraldehyde NAD (ALDD8x)
   D-Glyceraldehyde + Water + Nicotinamide adenine dinucleotide => D-glycerate + 2 proton + Nicotinamide adenine dinucleotide - reduced  (cytosol)
   Genes: ABNIH19_RS22960 or ABNIH19_RS23155 or ABNIH19_RS32785 or ABNIH19_RS26850 or ABNIH19_RS22075 or ABNIH19_RS26410 or ABNIH19_RS30640

8. Enolase (ENO), EC 4.2.1.11
   D-Glycerate 2-phosphate <=> Water + Phosphoenolpyruvate  (cytosol)
   Genes: 1094483.3.1685_3.peg

9. Pyruvate Kinase (PYK), EC 2.7.1.40
   ADP + proton + Phosphoenolpyruvate => ATP + Pyruvate  (cytosol)

10. L-Lactate Dehydrogenase (LDH_L), EC 1.1.1.27
   L-lactate + Nicotinamide adenine dinucleotide <=> proton + Nicotinamide adenine dinucleotide - reduced + Pyruvate  (cytosol)
   Genes: ABNIH19_RS35605

11. phosphoenolpyruvate synthase (PPS), EC 2.7.9.2
   ATP + Water + Pyruvate => AMP + 2 proton + Phosphoenolpyruvate + hydrogenphosphate  (cytosol)
   Genes: ABNIH19_RS26975

12. fructose-1-phosphate kinase (FRUK), EC 2.7.1.56
   ATP + D-Fructose 1-phosphate => ADP + D-Fructose 1,6-bisphosphate + proton  (cytosol)
   Genes: unknown gene and ABNIH19_RS35715

13. Fructose-Bisphosphate Aldolase (FBA), EC 4.1.2.13
   D-Fructose 1,6-bisphosphate <=> Dihydroxyacetone phosphate + Glyceraldehyde 3-phosphate  (cytosol)
   Genes: 1094483.3.2399_5.peg

14. Triose-Phosphate Isomerase (TPI), EC 5.3.1.1
   Dihydroxyacetone phosphate <=> Glyceraldehyde 3-phosphate  (cytosol)
   Genes: 1094483.3.467_45.peg

15. Glyceraldehyde-3-Phosphate Dehydrogenase (GAPD), EC 1.2.1.12, 1.2.1.59
   Glyceraldehyde 3-phosphate + Nicotinamide adenine dinucleotide + hydrogenphosphate <=> 3-Phospho-D-glyceroyl phosphate + proton + Nicotinamide adenine dinucleotide - reduced  (cytosol)
   Genes: 1094483.3.1639_11.peg or 1094483.3.314_13.peg

16. D-Glyceraldehyde-3-phosphate:NADP+ oxidoreductase(phosphorylating) (GAPD_NADP), EC 1.2.1.13, 1.2.1.59
   Glyceraldehyde 3-phosphate + Nicotinamide adenine dinucleotide phosphate + hydrogenphosphate <=> 3-Phospho-D-glyceroyl phosphate + proton + Nicotinamide adenine dinucleotide phosphate - reduced  (cytosol)
   Genes: 1094483.3.314_13.peg or 1094483.3.631_15.peg

17. Phosphoglycerate Kinase (PGK), EC 2.7.2.3
   3-Phospho-D-glycerate + ATP <=> 3-Phospho-D-glyceroyl phosphate + ADP  (cytosol)
   Genes: 1094483.3.2397_30.peg

18. Fructose-Bisphosphatase (FBP), EC 3.1.3.11
   D-Fructose 1,6-bisphosphate + Water => D-Fructose 6-phosphate + hydrogenphosphate  (cytosol)
   Genes: 1094483.3.691_8.peg

19. beta-D-Glucose 6-phosphate ketol-isomerase (G6PI3), EC 5.3.1.9
   beta-D-glucose 6-phosphate <=> D-Fructose 6-phosphate  (cytosol)
   Genes: ABNIH19_RS35625

20. Glucose-6-Phosphate Isomerase (PGI), EC 5.3.1.9
   D-Glucose 6-phosphate <=> D-Fructose 6-phosphate  (cytosol)
   Genes: 1094483.3.3117_27.peg

21. Phosphoenolpyruvate Carboxykinase (GTP) (PEPCK), EC 4.1.1.32
   GTP + Oxaloacetate => Carbon dioxide + GDP + Phosphoenolpyruvate  (cytosol)
   Genes: 1094483.3.2716_21.peg

22. Phosphofructokinase (PFK_2), EC 2.7.1.11
   ATP + D-Tagatose 6-phosphate => ADP + proton + D-Tagatose 1,6-biphosphate  (cytosol)
   Genes: ABNIH19_RS35715 and unknown gene

23. Phosphoglycerate Mutase (PGM), EC 5.4.2.1, 5.4.2.11, 5.4.2.12
   D-Glycerate 2-phosphate <=> 3-Phospho-D-glycerate  (cytosol)
   Genes: 1094483.3.1838_34.peg

24. Phosphoglucomutase (PGMT), EC 5.4.2.2, 5.4.2.5, 5.4.2.8
   D-Glucose 1-phosphate <=> D-Glucose 6-phosphate  (cytosol)
   Genes: ABNIH19_RS35225

25. alpha-D-Glucose 6-phosphate ketol-isomerase (G6PI), EC 5.3.1.9
   D-Glucose 6-phosphate <=> beta-D-glucose 6-phosphate  (cytosol)
   Genes: ABNIH19_RS35625

Genes: ABNIH19_RS25805, ABNIH19_RS28940, ABNIH19_RS26865, ABNIH19_RS20455, ABNIH19_RS31935, ABNIH19_RS23155, ABNIH19_RS22960, ABNIH19_RS30640, ABNIH19_RS26410, ABNIH19_RS26850, ABNIH19_RS32785, ABNIH19_RS22075, 1094483.3.1685_3.peg, 1094483.3.2399_5.peg, 1094483.3.691_8.peg, ABNIH19_RS35715, ABNIH19_RS35625, 1094483.3.1639_11.peg, 1094483.3.314_13.peg, 1094483.3.631_15.peg, ABNIH19_RS35605, ABNIH19_RS25895, ABNIH19_RS23960, ABNIH19_RS38520, ABNIH19_RS20375, ABNIH19_RS23955, 1094483.3.2716_21.peg, 1094483.3.3117_27.peg, 1094483.3.2397_30.peg, 1094483.3.1838_34.peg, ABNIH19_RS35225, ABNIH19_RS26975, ABNIH19_RS23145, 1094483.3.467_45.peg